A KEGG organism pathway
Organism: Clostridium acetobutylicum EA 2018 (Prokaryotes > Bacteria > Clostridia > Clostridium)
Projected from a reference pathway through KEGG orthologs, so not all of it need apply to this organism.

Reaction sequence 1
Step 1: D-Fructose 6-phosphate => D-Glucosamine 6-phosphate. L-Glutamine + D-Fructose 6-phosphate <=> L-Glutamate + D-Glucosamine 6-phosphate (R00768, EC 2.6.1.16). Catalysed by glutamine---fructose-6-phosphate transaminase (isomerizing): glmS (CEA_G0161).
Step 2: D-Glucosamine 6-phosphate => alpha-D-Glucosamine 1-phosphate. alpha-D-Glucosamine 1-phosphate <=> D-Glucosamine 6-phosphate (R02060, EC 5.4.2.10). Catalysed by phosphoglucosamine mutase: CEA_G0495.
Step 3: alpha-D-Glucosamine 1-phosphate => N-Acetyl-alpha-D-glucosamine 1-phosphate. Acetyl-CoA + alpha-D-Glucosamine 1-phosphate <=> CoA + N-Acetyl-alpha-D-glucosamine 1-phosphate (R05332, EC 2.3.1.157). Catalysed by bifunctional UDP-N-acetylglucosamine pyrophosphorylase / glucosamine-1-phosphate N-acetyltransferase: gcaD (CEA_G3226).
Step 4: N-Acetyl-alpha-D-glucosamine 1-phosphate => UDP-N-acetyl-alpha-D-glucosamine. UTP + N-Acetyl-alpha-D-glucosamine 1-phosphate <=> Diphosphate + UDP-N-acetyl-alpha-D-glucosamine (R00416, EC 2.7.7.23). Catalysed by bifunctional UDP-N-acetylglucosamine pyrophosphorylase / glucosamine-1-phosphate N-acetyltransferase: gcaD.
Step 5: UDP-N-acetyl-alpha-D-glucosamine => UDP-N-acetyl-3-(1-carboxyvinyl)-D-glucosamine. Phosphoenolpyruvate + UDP-N-acetyl-alpha-D-glucosamine <=> UDP-N-acetyl-3-(1-carboxyvinyl)-D-glucosamine + Orthophosphate (R00660, EC 2.5.1.7). Catalysed by UDP-N-acetylglucosamine 1-carboxyvinyltransferase: murA (CEA_G2869), CEA_G3545.
Step 6: UDP-N-acetyl-3-(1-carboxyvinyl)-D-glucosamine => UDP-N-acetylmuramate. UDP-N-acetylmuramate + NAD+ <=> UDP-N-acetyl-3-(1-carboxyvinyl)-D-glucosamine + NADH + H+ (R03191, EC 1.3.1.98). Catalysed by UDP-N-acetylmuramate dehydrogenase: murB (CEA_G0521). Alternatively: UDP-N-acetylmuramate + NADP+ <=> UDP-N-acetyl-3-(1-carboxyvinyl)-D-glucosamine + NADPH + H+ (R03192, EC 1.3.1.98). Catalysed by UDP-N-acetylmuramate dehydrogenase: murB.

Reaction sequence 2
Step 1: D-Glucose 1-phosphate => dTDP-glucose. dTTP + D-Glucose 1-phosphate <=> Diphosphate + dTDP-glucose (R02328, EC 2.7.7.24). Catalysed by glucose-1-phosphate thymidylyltransferase: spsI (CEA_G2347).
Step 2: dTDP-glucose => dTDP-4-oxo-6-deoxy-D-glucose. dTDP-glucose <=> dTDP-4-oxo-6-deoxy-D-glucose + H2O (R06513, EC 4.2.1.46). Catalysed by dTDP-glucose 4,6-dehydratase: CEA_G2346.
Step 3: dTDP-4-oxo-6-deoxy-D-glucose <=> dTDP-4-dehydro-beta-L-rhamnose (R06514, EC 5.1.3.13). Catalysed by dTDP-4-dehydrorhamnose 3,5-epimerase: CEA_G2345.
Step 4: dTDP-4-dehydro-beta-L-rhamnose => dTDP-L-rhamnose. dTDP-L-rhamnose + NADP+ <=> dTDP-4-dehydro-beta-L-rhamnose + NADPH + H+ (R02777, EC 1.1.1.133). Catalysed by dTDP-4-dehydrorhamnose reductase: CEA_G2330, CEA_P0121.

Reaction sequence 3
Step 1: Sedoheptulose 7-phosphate <=> D-glycero-alpha-D-manno-Heptose 7-phosphate (R09769, EC 5.3.1.28). Catalysed by D-sedoheptulose 7-phosphate isomerase: CEA_G3060.
Step 2: D-glycero-alpha-D-manno-Heptose 7-phosphate => D-glycero-alpha-D-manno-Heptose 1,7-bisphosphate. D-glycero-alpha-D-manno-Heptose 7-phosphate + ATP <=> D-glycero-alpha-D-manno-Heptose 1,7-bisphosphate + ADP (R09770, EC 2.7.1.168). Catalysed by D-glycero-alpha-D-manno-heptose-7-phosphate kinase: CEA_G3061.
Step 3: D-glycero-alpha-D-manno-Heptose 1,7-bisphosphate => D-glycero-alpha-D-manno-Heptose 1-phosphate. D-glycero-alpha-D-manno-Heptose 1,7-bisphosphate + H2O <=> D-glycero-alpha-D-manno-Heptose 1-phosphate + Orthophosphate (R09771, EC 3.1.3.83). Catalysed by D-glycero-D-manno-heptose 1,7-bisphosphate phosphatase: CEA_G3059.
Step 4: D-glycero-alpha-D-manno-Heptose 1-phosphate => GDP-D-glycero-alpha-D-manno-heptose. D-glycero-alpha-D-manno-Heptose 1-phosphate + GTP <=> GDP-D-glycero-alpha-D-manno-heptose + Diphosphate (R09772, EC 2.7.7.71). Catalysed by D-glycero-alpha-D-manno-heptose 1-phosphate guanylyltransferase: CEA_G3062.

Reaction sequence 4
Step 1: alpha-D-Glucose => alpha-D-Glucose 6-phosphate. ATP + alpha-D-Glucose <=> ADP + alpha-D-Glucose 6-phosphate (R01786, EC 2.7.1.2). Catalysed by glucokinase: glcK (CEA_G2622).
Step 2: alpha-D-Glucose 6-phosphate => D-Glucose 1-phosphate. D-Glucose 1-phosphate <=> alpha-D-Glucose 6-phosphate (R00959, EC 5.4.2.2). Catalysed by phosphoglucomutase: CEA_G2351.
Step 3: D-Glucose 1-phosphate => UDP-glucose. UTP + D-Glucose 1-phosphate <=> Diphosphate + UDP-glucose (R00289, EC 2.7.7.9). Catalysed by UTP--glucose-1-phosphate uridylyltransferase: CEA_G2264, CEA_G2349.

Reaction sequence 5
Step 1: D-Fructose 6-phosphate <=> D-Mannose 6-phosphate. D-Mannose 6-phosphate <=> D-Fructose 6-phosphate (R00772, EC 5.3.1.8). Catalysed by mannose-6-phosphate isomerase: pmi (CEA_G2925).
Step 2: D-Mannose 6-phosphate <=> D-Mannose 1-phosphate (R01818, EC 5.4.2.8). Catalysed by mannose-1-phosphate guanylyltransferase / phosphomannomutase: CEA_G2987.
Step 3: D-Mannose 1-phosphate => GDP-mannose. GTP + D-Mannose 1-phosphate <=> Diphosphate + GDP-mannose (R00885, EC 2.7.7.13). Catalysed by mannose-1-phosphate guanylyltransferase: CEA_G2975, CEA_G3064, CEA_G3078; mannose-1-phosphate guanylyltransferase / phosphomannomutase: CEA_G2987.

Reaction sequence 6
Step 1: alpha-D-Galactose => alpha-D-Galactose 1-phosphate. ATP + alpha-D-Galactose <=> ADP + alpha-D-Galactose 1-phosphate (R01092, EC 2.7.1.6). Catalysed by galactokinase: galK (CEA_G2966).
Step 2: alpha-D-Galactose 1-phosphate => UDP-alpha-D-galactose. UDP-glucose + alpha-D-Galactose 1-phosphate <=> D-Glucose 1-phosphate + UDP-alpha-D-galactose (R00955, EC 2.7.7.12). Catalysed by UDPglucose--hexose-1-phosphate uridylyltransferase: CEA_G2852, galT (CEA_G2968).

Reaction sequence 7
Step 1: GDP-mannose => GDP-4-dehydro-6-deoxy-D-mannose. GDP-mannose <=> GDP-4-dehydro-6-deoxy-D-mannose + H2O (R00888, EC 4.2.1.47). Catalysed by GDPmannose 4,6-dehydratase: CEA_G2194.
Step 2: GDP-4-dehydro-6-deoxy-D-mannose => GDP-L-fucose. GDP-L-fucose + NADP+ <=> GDP-4-dehydro-6-deoxy-D-mannose + NADPH + H+ (R05692, EC 1.1.1.271). Catalysed by GDP-L-fucose synthase: CEA_G2193.

Reaction sequence 8
Step 1: UDP-glucose <=> UDP-alpha-D-galactose (R00291, EC 5.1.3.2). Catalysed by UDP-glucose 4-epimerase: CEA_G0805, galE (CEA_G1445), CEA_G2348, CEA_G2967.
Step 2: UDP-alpha-D-galactose <=> UDP-alpha-D-galactofuranose (R00505, EC 5.4.99.9). Catalysed by UDP-galactopyranose mutase: CEA_G2183.

Further reactions
  2,4-Bis(acetamido)-2,4,6-trideoxy-beta-L-altropyranose => Pseudaminic acid. 2,4-Bis(acetamido)-2,4,6-trideoxy-beta-L-altropyranose + Phosphoenolpyruvate + H2O <=> Pseudaminic acid + Orthophosphate (R09841, EC 2.5.1.97). Catalysed by pseudaminic acid synthase: spsE (CEA_G2201).
  Sedoheptulose 7-phosphate <=> D-glycero-beta-D-manno-Heptose 7-phosphate (R05645, EC 5.3.1.28). Catalysed by D-sedoheptulose 7-phosphate isomerase: CEA_G3060.
  D-glycero-beta-D-manno-Heptose 1,7-bisphosphate => D-glycero-beta-D-manno-Heptose 1-phosphate. D-glycero-beta-D-manno-Heptose 1,7-bisphosphate + H2O <=> D-glycero-beta-D-manno-Heptose 1-phosphate + Orthophosphate (R05647, EC 3.1.3.82). Catalysed by D-glycero-D-manno-heptose 1,7-bisphosphate phosphatase: CEA_G3059.
  CDP-4-dehydro-6-deoxy-D-glucose => CDP-4-dehydro-3,6-dideoxy-D-glucose. CDP-4-dehydro-3,6-dideoxy-D-glucose + NAD+ + H2O <=> CDP-4-dehydro-6-deoxy-D-glucose + NADH + H+ (R03391, EC 1.17.1.1). Catalysed by CDP-4-dehydro-6-deoxyglucose reductase, E1: CEA_G2192.
  CDP-4-dehydro-6-deoxy-D-glucose => CDP-4-dehydro-3,6-dideoxy-D-glucose. CDP-4-dehydro-3,6-dideoxy-D-glucose + NADP+ + H2O <=> CDP-4-dehydro-6-deoxy-D-glucose + NADPH + H+ (R03392, EC 1.17.1.1). Catalysed by CDP-4-dehydro-6-deoxyglucose reductase, E1: CEA_G2192.
  UDP-N-acetyl-alpha-D-glucosamine => UDP-N-acetyl-2-amino-2-deoxy-D-glucuronate. UDP-N-acetyl-alpha-D-glucosamine + 2 NAD+ + H2O <=> UDP-N-acetyl-2-amino-2-deoxy-D-glucuronate + 2 NADH + 2 H+ (R00421, EC 1.1.1.136). Catalysed by UDP-N-acetyl-D-glucosamine dehydrogenase: CEA_G3313.
  dTDP-4-amino-4,6-dideoxy-D-glucose => dTDP-4-acetamido-4,6-dideoxy-D-glucose. Acetyl-CoA + dTDP-4-amino-4,6-dideoxy-D-glucose <=> CoA + dTDP-4-acetamido-4,6-dideoxy-D-glucose (R10174, EC 2.3.1.209). Catalysed by dTDP-4-amino-4,6-dideoxy-D-glucose acyltransferase: CEA_G2357.
  UDP-N-acetyl-alpha-D-glucosamine <=> UDP-N-acetyl-D-mannosamine (R00420, EC 5.1.3.14). Catalysed by UDP-N-acetylglucosamine 2-epimerase (non-hydrolysing): CEA_G2881, CEA_G3070.
  D-Glucose 1-phosphate => ADP-glucose. ATP + D-Glucose 1-phosphate <=> Diphosphate + ADP-glucose (R00948, EC 2.7.7.27). Catalysed by glucose-1-phosphate adenylyltransferase: glgC (CEA_G2251), CEA_G2252.
  alpha-D-Glucose 6-phosphate <=> D-Fructose 6-phosphate (R13199, EC 5.3.1.9). Catalysed by glucose-6-phosphate isomerase: pgi (CEA_G2689).
  UDP-L-arabinose <=> UDP-L-arabinofuranose (R09009, EC 5.4.99.9). Catalysed by UDP-galactopyranose mutase: CEA_G2183.
  D-Fructose => D-Fructose 6-phosphate. ATP + D-Fructose <=> ADP + D-Fructose 6-phosphate (R00760, EC 2.7.1.4). Catalysed by fructokinase: CEA_G0435, CEA_G1538.

The pathway described above: Biosynthesis of nucleotide sugars - Clostridium acetobutylicum EA 2018
KEGG pathway cay01250
Class: Pathway map

Modules complete in this genome
  UDP-Glc biosynthesis, Glc => UDP-Glc (M00549)
  UDP-Gal biosynthesis, Gal => UDP-Gal (M00554)
  dTDP-L-Rha biosynthesis, Glc-1P => dTDP-L-Rha (M00793)
  UDP-GlcNAc biosynthesis, prokaryotes, Fru-6P => UDP-GlcNAc (M00909)
  UDP-MurNAc biosynthesis, Fru-6P => UDP-MurNAc (M00995)
  GDP-L-Fuc biosynthesis, GDP-Man => GDP-L-Fuc (M01016)
  GDP-DDmanHep biosynthesis, sedoheptulose-7P => GDP-DDmanHep (M01028)
  UDP-Galf biosynthesis, UDP-Glc => UDP-Galf (M01004)
  GDP-Man biosynthesis, Fru-6P => GDP-Man (M01000)
